Exchange in an organism or community that the file does not name
Subsystem of 142 (SBRG/bigg_models), a genome-scale metabolic model of an organism or community that the file does not name. It holds 54 reactions and 6 genes.

1. O-acetyl-L-serine sulfhydrylase, EC 2.5.1.47
   O-Acetyl-L-serine + Thiosulfate => S-Sulfo-L-cysteine + Acetate  (cytosol)
   Genes: EcolC_1258

2. GSHPO
   Hydrogen peroxide + 2 Reduced glutathione => 2 H2O + Oxidized glutathione  (cytosol)
   Genes: EcolC_1921

3. 2-hydroxyhepta-2,4-diene-1,7-dioate isomerase
   2-Hydroxyhepta-2-4-dienedioate <=> 2-Oxohept-3-ene-1,7-dioate  (cytosol)
   Genes: EcolC_3702

4. Agmatine/putrescine antiporter (periplasm)
   Agmatine [periplasm] + Putrescine [cytosol] <=> Putrescine [periplasm] + Agmatine [cytosol]
   Genes: EcolC_3070

5. Diguanylate cyclase
   2 GTP => 2 Diphosphate + cdigmp  (cytosol)
   Genes: EcolC_2143 or EcolC_2144

6. EX_fe(e)
   Iron => fe_e  (extracellular)

Boundary reactions, extracellular, leaves the system: Ferrioxamine-B-fe; 4-Hydroxyphenylacetate; 4-Aminobenzoate; cis-Aconitate; Ferrioxamine-B; tricarballylate; Trithionate; 4-Hydroxy-L-threonine; Ferrioxamine-E-fe; Ferrioxamine-E; 2-3-dihydroxybenzoylserine trimer; Tetrathionate; Salmochelin-S4; Oxaloacetate; Salmochelin-S2-Fe-III; L-Cystine; 2-3-dihydroxybenzoylserine trimer-Fe-III; 2-Deoxy-D-ribose; Salmochelin-S4-Fe-III; D-Glycerate-2-phosphate; Formamide; Membrane LPS mixture; Salmochelin-SX; 2-Aminoethylphosphonate; Isocitrate; Phosphoenolpyruvate; O-antigen-x20-core-oligosaccharide-lipid-A; residual-atoms-of-reaction-DMBZIDSYN; Undecaprenyl diphosphate galactose-rhamnose-mannose-abequose-acetyl; Salmochelin-S2; N-Ribosylnicotinamide; Aminoimidazole-riboside; 1-deoxy-D-xylulose; 3-Phospho-D-glycerate; Ferrioxamine-G-fe; Undecaprenyl diphosphate galactose-rhamnose-mannose-abequose; D-Tagatose; L-gulonate; Ferrioxamine-G; Diacetyl; cellobiose; (R,R)-2,3-Butanediol; Ribitol; Benzoate; 1,3-Propanediol; D-Arabitol; KO-KDO-LIPID A.

Boundary reactions, extracellular, closed by default: Chitobiose.